Pathway: C5-Branched dibasic acid metabolism - Arsenophonus apicola aApi_AU
KEGG pathway aapc00660
Organism: Arsenophonus apicola aApi_AU (Prokaryotes > Bacteria > Enterobacteria > Arsenophonus)
The steps and any description are KEGG's general ones. This genome's genes are matched to them by orthology.
Only part of this genome's gene assignments is listed here.
Class: Metabolism > Carbohydrate metabolism

Isoleucine biosynthesis, pyruvate => 2-oxobutanoate (module M00535, partly present)
1) Pyruvate => (R)-2-Methylmalate. Reaction R07399.
2) (R)-2-Methylmalate <=> 2-Methylmaleate. (R)-2-Methylmalate <=> 2-Methylmaleate + H2O (R03896, EC 4.2.1.35). Catalysed by 3-isopropylmalate/(R)-2-methylmalate dehydratase large subunit: leuC (QG404_04860); 3-isopropylmalate/(R)-2-methylmalate dehydratase small subunit: leuD (QG404_04855).
3) 2-Methylmaleate <=> D-erythro-3-Methylmalate. 2-Methylmaleate + H2O <=> D-erythro-3-Methylmalate (R03898, EC 4.2.1.35). Catalysed by 3-isopropylmalate/(R)-2-methylmalate dehydratase large subunit: leuC; 3-isopropylmalate/(R)-2-methylmalate dehydratase small subunit: leuD.
4) D-erythro-3-Methylmalate <=> 2-Oxobutanoate. 2-Oxobutanoate + CO2 + NADH + H+ <=> D-erythro-3-Methylmalate + NAD+ (R00994, EC 1.1.1.85). Catalysed by 3-isopropylmalate dehydrogenase: leuB (QG404_04865).

Further reactions
* Pyruvate => (S)-2-Acetolactate. (S)-2-Acetolactate + CO2 <=> 2 Pyruvate (R00226, EC 2.2.1.6). Catalysed by acetolactate synthase I/II/III large subunit: ilvG (QG404_01975), QG404_08865; acetolactate synthase II small subunit: ilvM (QG404_01980).
* Itaconate <=> Itaconyl-CoA. ATP + Itaconate + CoA <=> ADP + Orthophosphate + Itaconyl-CoA (R02404, EC 6.2.1.5). Catalysed by succinyl-CoA synthetase alpha subunit: sucD (QG404_10615); succinyl-CoA synthetase beta subunit: sucC (QG404_10620).
